Phenylalanine metabolism in Bacteroides ovatus ATCC 8483
Subsystem of Bacteroides ovatus ATCC 8483 (Tharos-ux/miscoto_tp), a genome-scale metabolic model of Bacteroides ovatus ATCC 8483. It holds 13 reactions and 13 genes.

1. 3-deoxy-D-arabino-heptulosonate 7-phosphate synthetase (DDPA), EC 4.1.2.15
   H2O + D-Erythrose 4-phosphate + Phosphoenolpyruvate → phosphate + 2-Dehydro-3-deoxy-D-arabino-heptonate 7-phosphate  (cytosol)
   Genes: 0000000.0.peg.1418

2. 3-dehydroquinate synthase (DHQS), EC 4.2.3.4
   2-Dehydro-3-deoxy-D-arabino-heptonate 7-phosphate → phosphate + 3-Dehydroquinate  (cytosol)
   Genes: 0000000.0.peg.3949

3. 3-dehydroquinate dehydratase, irreversible (DHQTi), EC 4.2.1.10
   3-Dehydroquinate → H2O + 3-Dehydroshikimate  (cytosol)
   Genes: 0000000.0.peg.830

4. shikimate dehydrogenase (SHK3Dr), EC 1.1.1.25
   H+ + NADPH + 3-Dehydroshikimate ⇌ NADP+ + Shikimate  (cytosol)
   Genes: 0000000.0.peg.4302

5. shikimate kinase (SHKK), EC 2.7.1.71
   ATP + Shikimate → H+ + ADP + Shikimate 5-phosphate  (cytosol)
   Genes: 411476.11.peg.2121

6. 3-phosphoshikimate 1-carboxyvinyltransferase (PSCVT), EC 2.5.1.19
   Phosphoenolpyruvate + Shikimate 5-phosphate ⇌ phosphate + 5-O-(1-Carboxyvinyl)-3-phosphoshikimate  (cytosol)
   Genes: 411476.11.peg.2653

7. chorismate synthase (CHORS), EC 4.2.3.5
   5-O-(1-Carboxyvinyl)-3-phosphoshikimate → phosphate + chorismate  (cytosol)
   Genes: 411476.11.peg.2773

8. chorismate mutase (CHORM), EC 5.4.99.5
   chorismate → Prephenate  (cytosol)
   Genes: 411476.11.peg.1418

9. L-arogenate:2-oxoglutarate aminotransferase (LARGNAT), EC 2.6.1.57
   Oxaloacetate + L-Arogenate ⇌ L-aspartate(1-) + Prephenate  (cytosol)
   Genes: 411476.11.peg.1419

10. prephenate dehydratase (PPNDH), EC 4.2.1.51
   H+ + Prephenate → H2O + CO2 + keto-phenylpyruvate  (cytosol)
   Genes: 411476.11.peg.1420

11. indolepyruvate ferredoxin oxidoreductase (phenylpyvurate) (IOR2), EC 1.2.7.8
   H+ + CoA + Oxidized ferredoxin + keto-phenylpyruvate ⇌ CO2 + Reduced ferredoxin + phenylacetyl-CoA(4-)  (cytosol)

12. phenylacetate-CoA ligase (PACCOALr), EC 6.2.1.30
   CoA + ATP + phenylacetate ⇌ Diphosphate + AMP + phenylacetyl-CoA(4-)  (cytosol)

13. phenylalanine transaminase (PHETA1), EC 2.6.1.58
   2-Oxoglutarate + L-phenylalanine ⇌ L-glutamate(1-) + keto-phenylpyruvate  (cytosol)
   Genes: 0000000.0.peg.1120 or 0000000.0.peg.1419 or 0000000.0.peg.2146